One subsystem of AGORA2 Enterococcus faecalis T21, a genome-scale metabolic model of Enterococcus faecalis T21, version 2.01: 3 reactions and 5 genes.

reaction | equation | compartment | EC | gene rule | PMID
Acetyl Coenzyme A Carboxylase | Acetyl-CoA + ATP + Bicarbonate -> ADP + H+ + Malonyl-CoA + phosphate | cytosol | 6.4.1.2 | UMW_RS03650 | -
Malonyl Coenzyme A-Acp Transacylase | acyl carrier protein + Malonyl-CoA <-> CoA + Malonyl-[acyl-carrier protein] | cytosol | 2.3.1.85 | UMW_RS15890 | -
Acetyl Coenzyme A Acp Transacylase | acyl carrier protein + Acetyl-CoA <-> Acetyl-ACP + CoA | cytosol | 2.3.1.38 | UMW_RS15905 and (UMW_RS15880 or UMW_RS04855) | -

Subsystem: Fatty acid oxidation